A KEGG organism pathway
Organism: Alkalihalobacillus sp. AL-G (Prokaryotes > Bacteria > Bacilli > Alkalihalobacillus)
The steps and any description are KEGG's general ones. This genome's genes are matched to them by orthology.
Only part of this genome's gene assignments is listed here.

[Reactions]
* Acetyl-CoA <=> Acetyl phosphate. Acetyl-CoA + Orthophosphate <=> CoA + Acetyl phosphate (R00230, EC 2.3.1.8). Catalysed by phosphate acetyltransferase: pta (MOJ78_19855).
* Taurine + Pyruvate <=> Sulfoacetaldehyde + L-Alanine (R05652, EC 2.6.1.77). Catalysed by taurine-pyruvate aminotransferase: MOJ78_16390.
* L-Alanine <=> Pyruvate. L-Alanine + NAD+ + H2O <=> Pyruvate + Ammonia + NADH + H+ (R00396, EC 1.4.1.1). Catalysed by alanine dehydrogenase: ald (MOJ78_15270).

This pathway is Taurine and hypotaurine metabolism - Alkalihalobacillus sp. AL-G.
KEGG pathway alkg00430
Class: Metabolism > Metabolism of other amino acids

[Modules complete in this genome]
* Phosphate acetyltransferase-acetate kinase pathway, acetyl-CoA => acetate (M00579)
